A KEGG organism pathway
Organism: Hydrogenophilus thermoluteolus (Prokaryotes > Bacteria > other Pseudomonadota > Hydrogenophilus)
Projected from a reference pathway through KEGG orthologs, so not all of it need apply to this organism.

Reaction sequence 1:
Step 1: Catechol => 2-Hydroxymuconate semialdehyde. Catechol + Oxygen <=> 2-Hydroxymuconate semialdehyde (R00816, EC 1.13.11.2). Catalysed by catechol 2,3-dioxygenase: HPTL_0060.
Step 2: 2-Hydroxymuconate semialdehyde => 2-Hydroxymuconate. 2-Hydroxymuconate semialdehyde + NAD+ + H2O <=> 2-Hydroxymuconate + NADH + H+ (R02762, EC 1.2.1.85). Catalysed by aminomuconate-semialdehyde/2-hydroxymuconate-6-semialdehyde dehydrogenase: HPTL_0058.
Step 3: 2-Hydroxymuconate <=> gamma-Oxalocrotonate (R03966, EC 5.3.2.6). Catalysed by 4-oxalocrotonate tautomerase: HPTL_0043.
Step 4: gamma-Oxalocrotonate => 2-Hydroxy-2,4-pentadienoate. gamma-Oxalocrotonate <=> 2-Hydroxy-2,4-pentadienoate + CO2 (R02602, EC 4.1.1.77). Catalysed by 2-oxo-3-hexenedioate decarboxylase: HPTL_0045.
* Alternative to steps 2-4: 2-Hydroxymuconate semialdehyde => 2-Hydroxy-2,4-pentadienoate. 2-Hydroxy-2,4-pentadienoate + Formate <=> 2-Hydroxymuconate semialdehyde + H2O (R02604, EC 3.7.1.9). Catalysed by 2-hydroxymuconate-semialdehyde hydrolase: HPTL_0051.
Step 5: 2-Hydroxy-2,4-pentadienoate => 4-Hydroxy-2-oxopentanoate. 2-Hydroxy-2,4-pentadienoate + H2O <=> 4-Hydroxy-2-oxopentanoate (R02601, EC 4.2.1.80). Catalysed by 2-oxopent-4-enoate/cis-2-oxohex-4-enoate hydratase: HPTL_0050.
Step 6: 4-Hydroxy-2-oxopentanoate => Pyruvate + Acetaldehyde. Acetaldehyde + Pyruvate <=> 4-Hydroxy-2-oxopentanoate (R00750, EC 4.1.3.39). Catalysed by 4-hydroxy-2-oxovalerate/4-hydroxy-2-oxohexanoate aldolase: HPTL_0047.
Step 7: Acetaldehyde => Acetyl-CoA. Acetaldehyde + CoA + NAD+ <=> Acetyl-CoA + NADH + H+ (R00228, EC 1.2.1.10). Catalysed by acetaldehyde/propanal dehydrogenase: HPTL_0048.
Step 8: New starting compound: 4-Methylcatechol => 2-Hydroxy-5-methyl-cis,cis-muconic semialdehyde. 4-Methylcatechol + Oxygen <=> 2-Hydroxy-5-methyl-cis,cis-muconic semialdehyde (R05295, EC 1.13.11.2). Catalysed by catechol 2,3-dioxygenase: HPTL_0060.
Step 9: 2-Hydroxy-5-methyl-cis,cis-muconic semialdehyde => 2-Hydroxy-5-methyl-cis,cis-muconate. 2-Hydroxy-5-methyl-cis,cis-muconic semialdehyde + NAD+ + H2O <=> 2-Hydroxy-5-methyl-cis,cis-muconate + NADH + H+ (R05353, EC 1.2.1.85). Catalysed by aminomuconate-semialdehyde/2-hydroxymuconate-6-semialdehyde dehydrogenase: HPTL_0058.
Step 10: 2-Hydroxy-5-methyl-cis,cis-muconate <=> 2-Oxo-5-methyl-cis-muconate (R05389, EC 5.3.2.6). Catalysed by 4-oxalocrotonate tautomerase: HPTL_0043.
Step 11: 2-Oxo-5-methyl-cis-muconate => 2-Hydroxy-cis-hex-2,4-dienoate. 2-Oxo-5-methyl-cis-muconate <=> 2-Hydroxy-cis-hex-2,4-dienoate + CO2 (R05374, EC 4.1.1.77). Catalysed by 2-oxo-3-hexenedioate decarboxylase: HPTL_0045.
* Alternative to steps 9-11: 2-Hydroxy-5-methyl-cis,cis-muconic semialdehyde => 2-Hydroxy-cis-hex-2,4-dienoate. 2-Hydroxy-5-methyl-cis,cis-muconic semialdehyde + H2O <=> Formate + 2-Hydroxy-cis-hex-2,4-dienoate (R05865, EC 3.7.1.9). Catalysed by 2-hydroxymuconate-semialdehyde hydrolase: HPTL_0051.
Step 12: 2-Hydroxy-cis-hex-2,4-dienoate => 4-Hydroxy-2-oxohexanoic acid. 2-Hydroxy-cis-hex-2,4-dienoate + H2O <=> 4-Hydroxy-2-oxohexanoic acid (R05864, EC 4.2.1.132). Catalysed by 2-oxopent-4-enoate/cis-2-oxohex-4-enoate hydratase: HPTL_0050.
Step 13: 4-Hydroxy-2-oxohexanoic acid => Pyruvate + Propanal. Propanal + Pyruvate <=> 4-Hydroxy-2-oxohexanoic acid (R05298, EC 4.1.3.43). Catalysed by 4-hydroxy-2-oxovalerate/4-hydroxy-2-oxohexanoate aldolase: HPTL_0047.
Step 14: Propanal => Propanoyl-CoA. Propanal + NAD+ + CoA <=> Propanoyl-CoA + NADH + H+ (R09097, EC 1.2.1.87). Catalysed by acetaldehyde/propanal dehydrogenase: HPTL_0048.

Further reactions:
* trans-Cinnamate => cis-3-(3-Carboxyethenyl)-3,5-cyclohexadiene-1,2-diol. trans-Cinnamate + Oxygen + NADH + H+ <=> cis-3-(3-Carboxyethenyl)-3,5-cyclohexadiene-1,2-diol + NAD+ (R06783, EC 1.14.12.19). Catalysed by 3-phenylpropionate/trans-cinnamate dioxygenase ferredoxin component: HPTL_1060.
* trans-3-Hydroxycinnamate => trans-2,3-Dihydroxycinnamate. trans-3-Hydroxycinnamate + Oxygen + NADH + H+ <=> trans-2,3-Dihydroxycinnamate + H2O + NAD+ (R06787, EC 1.14.13.127). Catalysed by 3-(3-hydroxy-phenyl)propionate hydroxylase: HPTL_0481.
* Benzene => Phenol. Benzene + Oxygen + NADH + H+ <=> Phenol + NAD+ + H2O (R10042, EC 1.14.13.244). Catalysed by phenol/toluene 2-monooxygenase (NADH) P0/A0: HPTL_0057.
* Phenol => Catechol. Phenol + Oxygen + NADH + H+ <=> Catechol + NAD+ + H2O (R10043, EC 1.14.13.244). Catalysed by phenol/toluene 2-monooxygenase (NADH) P0/A0: HPTL_0057.
* 2,3-Dihydroxytoluene => 2-Hydroxy-6-keto-2,4-heptadienoate. 2,3-Dihydroxytoluene + Oxygen <=> 2-Hydroxy-6-keto-2,4-heptadienoate (R04089, EC 1.13.11.2). Catalysed by catechol 2,3-dioxygenase: HPTL_0060.
* Toluene => o-Cresol. Toluene + Oxygen + NADH + H+ <=> o-Cresol + NAD+ + H2O (R03560, EC 1.14.13.243). Catalysed by phenol/toluene 2-monooxygenase (NADH) P0/A0: HPTL_0057.
* o-Cresol => 2,3-Dihydroxytoluene. o-Cresol + Oxygen + NADH + H+ <=> 2,3-Dihydroxytoluene + NAD+ + H2O (R03608, EC 1.14.13.243). Catalysed by phenol/toluene 2-monooxygenase (NADH) P0/A0: HPTL_0057.
* 3-Vinylcatechol => 2-Hydroxy-6-oxoocta-2,4,7-trienoate. 3-Vinylcatechol + Oxygen <=> 2-Hydroxy-6-oxoocta-2,4,7-trienoate (R05404, EC 1.13.11.2). Catalysed by catechol 2,3-dioxygenase: HPTL_0060.
* 2-Hydroxy-6-oxoocta-2,4,7-trienoate => Acrylic acid + 2-Hydroxy-2,4-pentadienoate. 2-Hydroxy-6-oxoocta-2,4,7-trienoate + H2O <=> 2-Hydroxy-2,4-pentadienoate + Acrylic acid (R05362, EC 3.7.1.9). Catalysed by 2-hydroxymuconate-semialdehyde hydrolase: HPTL_0051.
* 3-(3-Hydroxyphenyl)propanoic acid => 3-(2,3-Dihydroxyphenyl)propanoate. 3-(3-Hydroxyphenyl)propanoic acid + Oxygen + NADH + H+ <=> 3-(2,3-Dihydroxyphenyl)propanoate + H2O + NAD+ (R06786, EC 1.14.13.127). Catalysed by 3-(3-hydroxy-phenyl)propionate hydroxylase: HPTL_0481.
* Phenylpropanoate => cis-3-(Carboxy-ethyl)-3,5-cyclo-hexadiene-1,2-diol. Phenylpropanoate + Oxygen + NADH + H+ <=> cis-3-(Carboxy-ethyl)-3,5-cyclo-hexadiene-1,2-diol + NAD+ (R06782, EC 1.14.12.19). Catalysed by 3-phenylpropionate/trans-cinnamate dioxygenase ferredoxin component: HPTL_1060.

Name of this pathway: Degradation of aromatic compounds - Hydrogenophilus thermoluteolus
KEGG pathway htl01220
Class: Pathway map

Modules complete in this genome:
* Catechol meta-cleavage, catechol => acetyl-CoA / 4-methylcatechol => propanoyl-CoA (M00569)
